Pathway: Biosynthesis of nucleotide sugars - Brucella suis bv. 2 Bs143CITA
KEGG pathway bsui01250
Organism: Brucella suis bv. 2 Bs143CITA (Prokaryotes > Bacteria > Alphaproteobacteria > Brucella)
The steps and any description are KEGG's general ones. This genome's genes are matched to them by orthology.
Class: Pathway map

UDP-MurNAc biosynthesis, Fru-6P => UDP-MurNAc (module M00995, complete in this genome)
1) D-Fructose 6-phosphate => D-Glucosamine 6-phosphate. L-Glutamine + D-Fructose 6-phosphate <=> L-Glutamate + D-Glucosamine 6-phosphate (R00768, EC 2.6.1.16). Catalysed by glutamine---fructose-6-phosphate transaminase (isomerizing): glmS (BSSP1_II0537), BSSP1_II0859.
2) D-Glucosamine 6-phosphate => alpha-D-Glucosamine 1-phosphate. alpha-D-Glucosamine 1-phosphate <=> D-Glucosamine 6-phosphate (R02060, EC 5.4.2.10). Catalysed by phosphoglucosamine mutase: BSSP1_II1130.
3) alpha-D-Glucosamine 1-phosphate => N-Acetyl-alpha-D-glucosamine 1-phosphate. Acetyl-CoA + alpha-D-Glucosamine 1-phosphate <=> CoA + N-Acetyl-alpha-D-glucosamine 1-phosphate (R05332, EC 2.3.1.157). Catalysed by bifunctional UDP-N-acetylglucosamine pyrophosphorylase / glucosamine-1-phosphate N-acetyltransferase: BSSP1_II0538.
4) N-Acetyl-alpha-D-glucosamine 1-phosphate => UDP-N-acetyl-alpha-D-glucosamine. UTP + N-Acetyl-alpha-D-glucosamine 1-phosphate <=> Diphosphate + UDP-N-acetyl-alpha-D-glucosamine (R00416, EC 2.7.7.23). Catalysed by bifunctional UDP-N-acetylglucosamine pyrophosphorylase / glucosamine-1-phosphate N-acetyltransferase: BSSP1_II0538.
5) UDP-N-acetyl-alpha-D-glucosamine => UDP-N-acetyl-3-(1-carboxyvinyl)-D-glucosamine. Phosphoenolpyruvate + UDP-N-acetyl-alpha-D-glucosamine <=> UDP-N-acetyl-3-(1-carboxyvinyl)-D-glucosamine + Orthophosphate (R00660, EC 2.5.1.7). Catalysed by UDP-N-acetylglucosamine 1-carboxyvinyltransferase: murA (BSSP1_I0275).
6) UDP-N-acetyl-3-(1-carboxyvinyl)-D-glucosamine => UDP-N-acetylmuramate. UDP-N-acetylmuramate + NAD+ <=> UDP-N-acetyl-3-(1-carboxyvinyl)-D-glucosamine + NADH + H+ (R03191, EC 1.3.1.98). Catalysed by UDP-N-acetylmuramate dehydrogenase: murB (BSSP1_I1447). Alternatively: UDP-N-acetylmuramate + NADP+ <=> UDP-N-acetyl-3-(1-carboxyvinyl)-D-glucosamine + NADPH + H+ (R03192, EC 1.3.1.98). Catalysed by UDP-N-acetylmuramate dehydrogenase: murB.

GDP-D-Rha4N biosynthesis, Fru-6P => GDP-D-Rha4N (module M01006, complete in this genome)
1) D-Fructose 6-phosphate <=> D-Mannose 6-phosphate. D-Mannose 6-phosphate <=> D-Fructose 6-phosphate (R00772, EC 5.3.1.8). Catalysed by mannose-1-phosphate guanylyltransferase / mannose-6-phosphate isomerase: BSSP1_II0305; mannose-6-phosphate isomerase: BSSP1_I1169.
2) D-Mannose 6-phosphate <=> D-Mannose 1-phosphate (R01818, EC 5.4.2.8). Catalysed by phosphomannomutase: manB (BSSP1_I1171), BSSP1_II0306.
3) D-Mannose 1-phosphate => GDP-mannose. GTP + D-Mannose 1-phosphate <=> Diphosphate + GDP-mannose (R00885, EC 2.7.7.13). Catalysed by mannose-1-phosphate guanylyltransferase: BSSP1_I1170; mannose-1-phosphate guanylyltransferase / mannose-6-phosphate isomerase: BSSP1_II0305.
4) GDP-mannose => GDP-4-dehydro-6-deoxy-D-mannose. GDP-mannose <=> GDP-4-dehydro-6-deoxy-D-mannose + H2O (R00888, EC 4.2.1.47). Catalysed by GDPmannose 4,6-dehydratase: BSSP1_I1184, gmd (BSSP1_II0375).
5) GDP-4-dehydro-6-deoxy-D-mannose => GDP-4-amino-4,6-dideoxy-alpha-D-mannose. GDP-4-amino-4,6-dideoxy-alpha-D-mannose + 2-Oxoglutarate <=> GDP-4-dehydro-6-deoxy-D-mannose + L-Glutamate (R10460, EC 2.6.1.102). Catalysed by perosamine synthetase: rbmB (BSSP1_I1185).

UDP-Glc biosynthesis, Glc => UDP-Glc (module M00549, complete in this genome)
1) alpha-D-Glucose => alpha-D-Glucose 6-phosphate. ATP + alpha-D-Glucose <=> ADP + alpha-D-Glucose 6-phosphate (R01786, EC 2.7.1.2). Catalysed by glucokinase: glk (BSSP1_II1003).
2) alpha-D-Glucose 6-phosphate => D-Glucose 1-phosphate. D-Glucose 1-phosphate <=> alpha-D-Glucose 6-phosphate (R00959, EC 5.4.2.2). Catalysed by phosphoglucomutase: pgm (BSSP1_I0053).
3) D-Glucose 1-phosphate => UDP-glucose. UTP + D-Glucose 1-phosphate <=> Diphosphate + UDP-glucose (R00289, EC 2.7.7.9). Catalysed by UTP--glucose-1-phosphate uridylyltransferase: BSSP1_II0039.

UDP-Xyl/L-Ara biosynthesis, UDP-Glc => UDP-Xyl => UDP-L-Ala (module M00997, complete in this genome)
1) UDP-glucose => UDP-glucuronate. UDP-glucose + H2O + 2 NAD+ <=> UDP-glucuronate + 2 NADH + 2 H+ (R00286, EC 1.1.1.22). Catalysed by UDPglucose 6-dehydrogenase: BSSP1_II0497.
2) UDP-glucuronate => UDP-D-xylose. UDP-glucuronate <=> UDP-D-xylose + CO2 (R01384, EC 4.1.1.35). Catalysed by UDP-glucuronate decarboxylase: BSSP1_II0493.
3) UDP-D-xylose <=> UDP-L-arabinose. UDP-L-arabinose <=> UDP-D-xylose (R01473, EC 5.1.3.5). Catalysed by UDP-arabinose 4-epimerase: BSSP1_II0494.

CMP-KDO biosynthesis, ribulose-5P => CMP-KDO (module M00063, partly present)
1) D-Ribulose 5-phosphate => D-Arabinose 5-phosphate. D-Arabinose 5-phosphate <=> D-Ribulose 5-phosphate (R01530, EC 5.3.1.13). Catalysed by arabinose-5-phosphate isomerase: BSSP1_II0041.
2) D-Arabinose 5-phosphate => 3-Deoxy-D-manno-octulosonate 8-phosphate. 3-Deoxy-D-manno-octulosonate 8-phosphate + Orthophosphate <=> Phosphoenolpyruvate + D-Arabinose 5-phosphate + H2O (R03254, EC 2.5.1.55). Catalysed by 2-dehydro-3-deoxyphosphooctonate aldolase (KDO 8-P synthase): BSSP1_I0565.
3) 3-Deoxy-D-manno-octulosonate 8-phosphate => 3-Deoxy-D-manno-octulosonate. Reaction R03350. No gene is listed for this step.
4) 3-Deoxy-D-manno-octulosonate => CMP-3-deoxy-D-manno-octulosonate. CTP + 3-Deoxy-D-manno-octulosonate <=> Diphosphate + CMP-3-deoxy-D-manno-octulosonate (R03351, EC 2.7.7.38). Catalysed by 3-deoxy-manno-octulosonate cytidylyltransferase (CMP-KDO synthetase): kdsB (BSSP1_I0033).

UDP-MurNAc biosynthesis, anhMurNAc => UDP-MurNAc (module M00996, partly present)
1) 1,6-Anhydro-N-acetyl-beta-muramate => N-Acetylmuramic acid 6-phosphate. ATP + 1,6-Anhydro-N-acetyl-beta-muramate + H2O <=> ADP + N-Acetylmuramic acid 6-phosphate (R12755, EC 2.7.1.170). Catalysed by anhydro-N-acetylmuramic acid kinase: anmK (BSSP1_I0776).
2) N-Acetylmuramic acid 6-phosphate => N-Acetylmuramate. Reaction R11785. No gene is listed for this step.
3) N-Acetylmuramate => N-Acetylmuramic acid alpha-1-phosphate. N-Acetylmuramate + ATP <=> N-Acetylmuramic acid alpha-1-phosphate + ADP (R11024, EC 2.7.1.221). Catalysed by N-acetylmuramate 1-kinase: BSSP1_I1899.
4) N-Acetylmuramic acid alpha-1-phosphate => UDP-N-acetylmuramate. N-Acetylmuramic acid alpha-1-phosphate + UTP <=> UDP-N-acetylmuramate + Diphosphate (R11025, EC 2.7.7.99). Catalysed by N-acetyl-alpha-D-muramate 1-phosphate uridylyltransferase: BSSP1_I1900.

dTDP-6-deoxy-L-Tal biosynthesis, Glc-1P => dTDP-6-deoxy-L-Tal (module M01022, partly present)
1) D-Glucose 1-phosphate => dTDP-glucose. Reaction R02328. No gene is listed for this step.
2) dTDP-glucose => dTDP-4-oxo-6-deoxy-D-glucose. dTDP-glucose <=> dTDP-4-oxo-6-deoxy-D-glucose + H2O (R06513, EC 4.2.1.46). Catalysed by dTDP-glucose 4,6-dehydratase: BSSP1_II0795.
3) dTDP-4-oxo-6-deoxy-D-glucose <=> dTDP-4-dehydro-beta-L-rhamnose (R06514, EC 5.1.3.13). Catalysed by dTDP-4-dehydrorhamnose 3,5-epimerase: rfbC (BSSP1_II0395).
4) dTDP-4-dehydro-beta-L-rhamnose => dTDP-6-deoxy-beta-L-talose. Reaction R10190 or R02776. No gene is listed for this step.

Further reactions
* D-Glucose 1-phosphate => CDP-glucose. CTP + D-Glucose 1-phosphate <=> Diphosphate + CDP-glucose (R00956, EC 2.7.7.33). Catalysed by glucose-1-phosphate cytidylyltransferase: BSSP1_II0397.
* UDP-2-acetamido-2-deoxy-alpha-D-ribo-hex-3-uluronate => UDP-2-acetamido-3-amino-2,3-dideoxy-alpha-D-glucuronate. UDP-2-acetamido-2-deoxy-alpha-D-ribo-hex-3-uluronate + L-Glutamate <=> UDP-2-acetamido-3-amino-2,3-dideoxy-alpha-D-glucuronate + 2-Oxoglutarate (R10141, EC 2.6.1.98). Catalysed by UDP-2-acetamido-2-deoxy-ribo-hexuluronate aminotransferase: degT (BSSP1_I1617).
* GDP-4-amino-4,6-dideoxy-alpha-D-mannose => GDP-N-formyl-alpha-D-perosamine. 10-Formyltetrahydrofolate + GDP-4-amino-4,6-dideoxy-alpha-D-mannose <=> Tetrahydrofolate + GDP-N-formyl-alpha-D-perosamine (R12790, EC 2.1.2.14). Catalysed by GDP-perosamine N-formyltransferase: BSSP1_I1186.
* GDP-4-dehydro-6-deoxy-D-mannose => GDP-L-fucose. GDP-L-fucose + NADP+ <=> GDP-4-dehydro-6-deoxy-D-mannose + NADPH + H+ (R05692, EC 1.1.1.271). Catalysed by GDP-L-fucose synthase: BSSP1_II0374.
* UDP-glucose <=> UDP-alpha-D-galactose (R00291, EC 5.1.3.2). Catalysed by UDP-glucose 4-epimerase: galE-1 (BSSP1_I0635).
* alpha-D-Glucose 6-phosphate <=> D-Fructose 6-phosphate (R13199, EC 5.3.1.9). Catalysed by glucose-6-phosphate isomerase: BSSP1_I0302.
* N-Acetyl-D-glucosamine => N-Acetyl-alpha-D-glucosamine 1-phosphate. N-Acetyl-D-glucosamine + ATP <=> N-Acetyl-alpha-D-glucosamine 1-phosphate + ADP (R08968, EC 2.7.1.162, 2.7.1.-). Catalysed by N-acetylmuramate 1-kinase: BSSP1_I1899.
* D-Fructose => D-Fructose 6-phosphate. ATP + D-Fructose <=> ADP + D-Fructose 6-phosphate (R00760, EC 2.7.1.4). Catalysed by fructokinase: frk (BSSP1_I0112).

Modules complete in this genome
* UDP-Glc biosynthesis, Glc => UDP-Glc (M00549)
* UDP-GlcNAc biosynthesis, prokaryotes, Fru-6P => UDP-GlcNAc (M00909)
* UDP-MurNAc biosynthesis, Fru-6P => UDP-MurNAc (M00995)
* GDP-L-Fuc biosynthesis, GDP-Man => GDP-L-Fuc (M01016)
* UDP-Xyl/L-Ara biosynthesis, UDP-Glc => UDP-Xyl => UDP-L-Ala (M00997)
* GDP-D-Rha4NFormyl biosynthesis, GDP-Man => GDP-D-Rha4N => GDP-D-Rha4NFormyl (M01034)
* GDP-D-Rha4N biosynthesis, Fru-6P => GDP-D-Rha4N (M01006)
* GDP-Man biosynthesis, Fru-6P => GDP-Man (M01000)
